Generated by homology with MetaCyc database (JunGeng/Microbiota-D3): L-lysine biosynthesis III
Organism: Parabacteroides distasonis ATCC 8503
5 reactions and 7 genes.

reaction | equation | compartment | EC | gene rule | PMID
4-hydroxy-tetrahydrodipicolinate synthase | L-aspartate 4-semialdehyde + pyruvate → (2S,4S)-4-hydroxy-2,3,4,5-tetrahydrodipicolinate + H+ + H2O | system | 4.3.3.7 | dapA | 20503968
meso-diaminopimelate D-dehydrogenase;meso-diaminopimelate dehydrogenase | meso-diaminopimelate + NADP+ + H2O ⇌ ammonium + L-alpha-amino-epsilon-keto-pimelate + NADPH + H+ | system | 1.4.1.16 | FQN59_RS10875 | -
diaminopimelate decarboxylase | meso-diaminopimelate + H+ → CO2 + L-lysine | system | 4.1.1.20 | WP_008780094.1 | -
aspartate kinase;aspartokinase | ATP + L-aspartate → ADP + L-aspartyl-4-phosphate | system | 2.7.2.4 | FQN59_RS02560 or thrA or WP_008779450.1 | -
aspartate semialdehyde dehydrogenase;aspartate-beta-semialdehyde dehydrogenase;aspartate-semialdehyde dehydrogenase | L-aspartate 4-semialdehyde + NADP+ + phosphate ⇌ L-aspartyl-4-phosphate + NADPH + H+ | system | 1.2.1.11 | FQN59_RS09000 | -

Genes: dapA, FQN59_RS10875, WP_008780094.1, FQN59_RS02560, thrA, WP_008779450.1, FQN59_RS09000